Cardiolipin Biosynthesis CL(i-13:0/18:2(9Z,11Z)/i-22:0/18:2(9Z,11Z)) (SMP0055226, PW056134)

Organism: Homo sapiens
Category: Disease

Summary:
Cardiolipin (CL) is an important component of the inner mitochondrial membrane where it constitutes about 20% of the total lipid composition. It is essential for the optimal function of numerous enzymes that are involved in mitochondrial energy metabolism. (Wikipedia) Cardiolipin biosynthesis occurs mainly in the mitochondria, but there also exists an alternative synthesis route for CDP-diacylglycerol that takes place in the endoplasmic reticulum. This second route may supplement this pathway. All membrane-localized enzymes are coloured dark green in the image. First, dihydroxyacetone phosphate (or glycerone phosphate) from glycolysis is used by the cytosolic enzyme glycerol-3-phosphate dehydrogenase [NAD(+)] to synthesize sn-glycerol 3-phosphate. Second, the mitochondrial outer membrane enzyme glycerol-3-phosphate acyltransferase esterifies an acyl-group to the sn-1 position of sn-glycerol 3-phosphate to form 1-acyl-sn-glycerol 3-phosphate (lysophosphatidic acid or LPA). Third, the enzyme 1-acyl-sn-glycerol-3-phosphate acyltransferase converts LPA into phosphatidic acid (PA or 1,2-diacyl-sn-glycerol 3-phosphate) by esterifying an acyl-group to the sn-2 position of the glycerol backbone. PA is then transferred to the inner mitochondrial membrane to continue cardiolipin synthesis. Fourth, magnesium-dependent phosphatidate cytidylyltransferase catalyzes the conversion of PA into CDP-diacylglycerol. Fifth, CDP-diacylglycerol--glycerol-3-phosphate 3-phosphatidyltransferase synthesizes phosphatidylglycerophosphate (PGP). Sixth, phosphatidylglycerophosphatase and protein-tyrosine phosphatase dephosphorylates PGP to form phosphatidylglycerol (PG). Last, cardiolipin synthase catalyzes the synthesis of cardiolipin by transferring a phosphatidyl group from a second CDP-diacylglycerol to PG. It requires a divalent metal cation cofactor. Newly synthesized cardiolipins undergo remodeling, a process carried out by the enzyme tafazzin. A mutated tafazzin gene disrupts this post-synthetic remodeling and causes Barth syndrome (BTHS), an X-linked human disease (PMID: 16973164). BTHS patients seem to lack acyl specificity and consequently, many potential cardiolipin species can exist (PMID: 16226238).

Steps:
1. NADH + Dihydroxyacetone phosphate + Hydrogen Ion => NAD + Glycerol 3-phosphate; catalyst: Glycerol-3-phosphate dehydrogenase [NAD(+)], cytoplasmic (GPD1)
2. Isotridecanoyl-CoA + Glycerol 3-phosphate => Coenzyme A + LPA(i-13:0/0:0); catalyst: Glycerol-3-phosphate acyltransferase 1, mitochondrial (GPAM)
3. LPA(i-13:0/0:0) + (9Z,11Z)-Octadecadienoyl-CoA => PA(i-13:0/18:2(9Z,11Z)) + Coenzyme A; catalyst: 1-acyl-sn-glycerol-3-phosphate acyltransferase epsilon (AGPAT5)
4. PA(i-13:0/18:2(9Z,11Z)) + Cytidine triphosphate => CDP-DG(i-13:0/18:2(9Z,11Z)) + Pyrophosphate; catalyst: Phosphatidate cytidylyltransferase 2 (CDS2); EC 2.7.7.41
5. CDP-DG(i-13:0/18:2(9Z,11Z)) + Glycerol 3-phosphate => Cytidine monophosphate + PGP(i-13:0/18:2(9Z,11Z)); catalyst: CDP-diacylglycerol--glycerol-3-phosphate 3-phosphatidyltransferase, mitochondrial (PGS1); EC 2.7.8.5
6. Water + PGP(i-13:0/18:2(9Z,11Z)) => PG(i-13:0/18:2(9Z,11Z)) + Phosphate; catalyst: Phosphatidylglycerophosphatase and protein-tyrosine phosphatase 1 (PTPMT1)
7. CDP-DG(i-22:0/18:2(9Z,11Z)) + PG(i-13:0/18:2(9Z,11Z)) => Cytidine monophosphate + CL(i-13:0/18:2(9Z,11Z)/i-22:0/18:2(9Z,11Z)); catalyst: Cardiolipin synthase (CRLS1)

Linked pathways:
Glycolysis via Dihydroxyacetone phosphate

Proteins:
Phosphatidate cytidylyltransferase 2 (CDS2, O95674); Cardiolipin synthase (CRLS1, Q9UJA2); CDP-diacylglycerol--glycerol-3-phosphate 3-phosphatidyltransferase, mitochondrial (PGS1, Q32NB8); Glycerol-3-phosphate acyltransferase 1, mitochondrial (GPAM, Q9HCL2); Glycerol-3-phosphate dehydrogenase [NAD(+)], cytoplasmic (GPD1, P21695); Phosphatidylglycerophosphatase and protein-tyrosine phosphatase 1 (PTPMT1, Q8WUK0); 1-acyl-sn-glycerol-3-phosphate acyltransferase epsilon (AGPAT5, Q9NUQ2)

Metabolites:
(9Z,11Z)-Octadecadienoyl-CoA; CDP-DG(i-13:0/18:2(9Z,11Z)); CDP-DG(i-22:0/18:2(9Z,11Z)); CL(i-13:0/18:2(9Z,11Z)/i-22:0/18:2(9Z,11Z)); Coenzyme A; Cytidine monophosphate; Cytidine triphosphate; Dihydroxyacetone phosphate; Glycerol 3-phosphate; Hydrogen Ion; Isotridecanoyl-CoA; LPA(i-13:0/0:0); NAD; NADH; PA(i-13:0/18:2(9Z,11Z)); PG(i-13:0/18:2(9Z,11Z)); PGP(i-13:0/18:2(9Z,11Z)); Phosphate; Pyrophosphate; Water

References:
PMID 16678169, PMID 21173190, PMID 22409430, PMID 18238778, PMID 16460752, PMID 24549054, PMID 7772607, PMID 14702039, PMID 17974005